Cardiolipin Biosynthesis CL(13:0/13:0/a-15:0/i-21:0) (SMP0225288)

Organism: Homo sapiens
Category: Metabolite Pathway / Metabolic

Summary
Cardiolipin (CL) is an important component of the inner mitochondrial membrane where it constitutes about 20% of the total lipid composition. It is essential for the optimal function of numerous enzymes that are involved in mitochondrial energy metabolism (Wikipedia). Cardiolipin biosynthesis occurs mainly in the mitochondria, but there also exists an alternative synthesis route for CDP-diacylglycerol that takes place in the endoplasmic reticulum. This second route may supplement this pathway. All membrane-localized enzymes are coloured dark green in the image. First, dihydroxyacetone phosphate (or glycerone phosphate) from glycolysis is used by the cytosolic enzyme glycerol-3-phosphate dehydrogenase [NAD(+)] to synthesize sn-glycerol 3-phosphate. Second, the mitochondrial outer membrane enzyme glycerol-3-phosphate acyltransferase esterifies an acyl-group to the sn-1 position of sn-glycerol 3-phosphate to form 1-acyl-sn-glycerol 3-phosphate (lysophosphatidic acid or LPA). Third, the enzyme 1-acyl-sn-glycerol-3-phosphate acyltransferase converts LPA into phosphatidic acid (PA or 1,2-diacyl-sn-glycerol 3-phosphate) by esterifying an acyl-group to the sn-2 position of the glycerol backbone. PA is then transferred to the inner mitochondrial membrane to continue cardiolipin synthesis. Fourth, magnesium-dependent phosphatidate cytidylyltransferase catalyzes the conversion of PA into CDP-diacylglycerol. Fifth, CDP-diacylglycerol--glycerol-3-phosphate 3-phosphatidyltransferase synthesizes phosphatidylglycerophosphate (PGP). Sixth, phosphatidylglycerophosphatase and protein-tyrosine phosphatase dephosphorylates PGP to form phosphatidylglycerol (PG). Last, cardiolipin synthase catalyzes the synthesis of cardiolipin by transferring a phosphatidyl group from a second CDP-diacylglycerol to PG. It requires a divalent metal cation cofactor.

Proteins
Glycerol-3-phosphate dehydrogenase [NAD(+)], cytoplasmic (GPD1, P21695); 1-Acyl-sn-glycerol-3-phosphate acyltransferase epsilon (AGPAT5, Q9NUQ2); Phosphatidate cytidylyltransferase 2 (CDS2, O95674); CDP-diacylglycerol--glycerol-3-phosphate 3-phosphatidyltransferase, mitochondrial (PGS1, Q32NB8); Phosphatidylglycerophosphatase and protein-tyrosine phosphatase 1 (PTPMT1, Q8WUK0); Cardiolipin synthase (CRLS1, Q9UJA2); Glycerol-3-phosphate acyltransferase

Genes in the diagram
GPAM

Metabolites
CDP-DG(a-15:0/i-21:0); Coenzyme A; Cytidine monophosphate; Cytidine triphosphate; Dihydroxyacetone phosphate; Glycerol 3-phosphate; Hydrogen Ion; NAD; NADH; PG(16:0/16:0); Phosphate; Pyrophosphate; Tridecanoyl-CoA; Water

Reactions among these elements
1. Dihydroxyacetone phosphate + NADH => Glycerol 3-phosphate + NAD; catalyst: Glycerol-3-phosphate dehydrogenase [NAD(+)], cytoplasmic (GPD1)

References
PMID 16678169, PMID 21173190, PMID 22409430, PMID 18238778, PMID 24549054, PMID 7772607, PMID 14702039, PMID 17974005